One subsystem of SRR9205666.asm1 (Gibbons-Lab/2021_microbiome_course_data), a genome-scale metabolic model of an organism or community that the file does not name: 8 reactions and 2 genes.
The model file names no subsystems; reactions are grouped by the subsystem or pathway that their identifiers have in BiGG, VMH, KEGG or MetaCyc, so a group may be only a fragment of its pathway.

- Carboxymycobactin T (R=8 carbon, final carbon is carboxyl group) [cytosol] + H+ [periplasm] → Carboxymycobactin T (R=8 carbon, final carbon is carboxyl group) [periplasm] + H+ [cytosol]. Carboxymycobactin secretion  to periplasm, no gene assigned.
- Carboxymycobactin T (R=8 carbon, final carbon is carboxyl group) [periplasm] + H+ [periplasm] → Carboxymycobactin T (R=8 carbon, final carbon is carboxyl group) [extracellular space] + H+ [cytosol]. Carboxymycobactin secretion  to extracellular, no gene assigned.
- ATP [cytosol] + Fe(III)dicitrate [periplasm] + H2O [cytosol] → ADP [cytosol] + Fe(III)dicitrate [cytosol] + H+ [cytosol] + Phosphate [cytosol]. Iron transport from ferric dicitrate via ABC system  periplasm, encoded by k141_105_21.
- 2 Citrate + Iron (Fe3+) ⇌ Fe(III)dicitrate in the cytosol. Ferric dicitrate chelation, spontaneous (no gene).
- Ferrypyoverdine P putida KT2440 specific [extracellular space] + H+ [periplasm] → Ferrypyoverdine P putida KT2440 specific [periplasm] + H+ [cytosol]. Ferrypioverdine  Pputida specific  Ton dependent transport, no gene assigned.
- 2 Ferrypyoverdine P putida KT2440 specific + Reduced pyrroloquinoline-quinone ⇌ 2 Fe2+ + 2 H+ + Pyrroloquinoline-quinone + 2 Pyoverdine P putida specific in the periplasm. Ferrypyoverdine  dissociation reduction  Pputida specific, no gene assigned.
- ATP [cytosol] + H2O [cytosol] + Pyoverdine P putida specific [periplasm] → ADP [cytosol] + H+ [cytosol] + Phosphate [cytosol] + Pyoverdine P putida specific [extracellular space]. Pyoverdine export system, encoded by k141_97_82.
- Iron (Fe3+) + Pyoverdine P putida specific ⇌ Ferrypyoverdine P putida KT2440 specific in the extracellular space. Ferripyoverdine complex formation  P putida KT2440 specific, spontaneous (no gene).

Genes: k141_105_21, k141_97_82

Subsystem: Iron uptake and metabolism